# Metabolic pathways - Aureococcus anophagefferens (part 5 of 7)
KEGG pathway aaf01100
Organism: Aureococcus anophagefferens (Eukaryotes > Protists > Stramenopiles > Pelagophytes)
Derived from the reference map by orthology, which does not show that the pathway is active here.

## Further reactions
1D-myo-Inositol 1,3,4-trisphosphate <=> D-myo-Inositol 3,4-bisphosphate. 1D-myo-Inositol 1,3,4-trisphosphate + H2O <=> D-myo-Inositol 3,4-bisphosphate + Orthophosphate (R03427, EC 3.1.3.57). Catalysed by 3'(2'), 5'-bisphosphate nucleotidase / inositol polyphosphate 1-phosphatase: AURANDRAFT_70779.
1D-myo-Inositol 3-phosphate <=> myo-Inositol. 1D-myo-Inositol 3-phosphate + H2O <=> myo-Inositol + Orthophosphate (R01187, EC 3.1.3.25). Catalysed by myo-inositol-1(or 4)-monophosphatase: AURANDRAFT_71596; inositol-phosphate phosphatase / L-galactose 1-phosphate phosphatase / histidinol-phosphatase: AURANDRAFT_4399.
N4-Acetylaminobutanal <=> 4-Acetamidobutanoate. N4-Acetylaminobutanal + NAD+ + H2O <=> 4-Acetamidobutanoate + NADH + H+ (R05050, EC 1.2.1.3). Catalysed by aldehyde dehydrogenase (NAD+): ALD5.
L-Tyrosine <=> 3,4-Dihydroxy-L-phenylalanine. L-Tyrosine + Oxygen <=> 3,4-Dihydroxy-L-phenylalanine + H2O (R00731, EC 1.14.18.1). Catalysed by tyrosinase: AURANDRAFT_62829.
Guanidinoacetate <=> Creatine. S-Adenosyl-L-methionine + Guanidinoacetate <=> S-Adenosyl-L-homocysteine + Creatine (R01883, EC 2.1.1.2). Catalysed by guanidinoacetate N-methyltransferase: AURANDRAFT_68827.
(S)-Malate <=> Pyruvate + CO2. (S)-Malate + NADP+ <=> Pyruvate + CO2 + NADPH + H+ (R00216, EC 1.1.1.40). Catalysed by malate dehydrogenase (oxaloacetate-decarboxylating)(NADP+): AURANDRAFT_59151.
D-erythro-3-Methylmalate <=> 2-Oxobutanoate. 2-Oxobutanoate + CO2 + NADH + H+ <=> D-erythro-3-Methylmalate + NAD+ (R00994, EC 1.1.1.85). Catalysed by 3-isopropylmalate dehydrogenase: AURANDRAFT_18502.
D-Galactose <=> alpha-D-Galactose (R10619, EC 5.1.3.3). Catalysed by aldose 1-epimerase: AURANDRAFT_25849.
2,5-Dioxopentanoate <=> 2-Oxoglutarate. 2,5-Dioxopentanoate + NADP+ + H2O <=> 2-Oxoglutarate + NADPH + H+ (R00264, EC 1.2.1.3). Catalysed by aldehyde dehydrogenase (NAD+): ALD5.
Phenylpyruvate <=> L-Phenylalanine. L-Phenylalanine + 2-Oxoglutarate <=> Phenylpyruvate + L-Glutamate (R00694, EC 2.6.1.1). Catalysed by aspartate aminotransferase, cytoplasmic: AURANDRAFT_27031; aspartate aminotransferase, mitochondrial: AURANDRAFT_21841, AURANDRAFT_27395, AURANDRAFT_58638; bifunctional aspartate aminotransferase and glutamate/aspartate-prephenate aminotransferase: AURANDRAFT_21970.
4-Aminobutanoate <=> Succinate semialdehyde. 4-Aminobutanoate + 2-Oxoglutarate <=> Succinate semialdehyde + L-Glutamate (R01648, EC 2.6.1.19). Catalysed by 4-aminobutyrate aminotransferase: AURANDRAFT_59334.
Digalacturonate <=> D-Galacturonate. Digalacturonate + H2O <=> 2 D-Galacturonate (R07413, EC 3.2.1.67). Catalysed by galacturan 1,4-alpha-galacturonidase: AURANDRAFT_36645.
Ethanolamine phosphate <=> CDP-ethanolamine. CTP + Ethanolamine phosphate <=> Diphosphate + CDP-ethanolamine (R02038, EC 2.7.7.14). Catalysed by ethanolamine-phosphate cytidylyltransferase: AURANDRAFT_2800.
Phosphatidate <=> CDP-diacylglycerol. CTP + Phosphatidate <=> Diphosphate + CDP-diacylglycerol (R01799, EC 2.7.7.41). Catalysed by phosphatidate cytidylyltransferase: AURANDRAFT_3513.
Prephenate <=> L-Arogenate. L-Arogenate + 2-Oxoglutarate <=> Prephenate + L-Glutamate (R07276, EC 2.6.1.79). Catalysed by bifunctional aspartate aminotransferase and glutamate/aspartate-prephenate aminotransferase: AURANDRAFT_21970.
L-Glutamate 5-semialdehyde <=> L-Glutamate. L-Glutamate 5-semialdehyde + NADP+ + H2O <=> L-Glutamate + NADPH + H+ (R13148, EC 1.2.1.88). Catalysed by 1-pyrroline-5-carboxylate dehydrogenase: ALD6 (AURANDRAFT_52250).
Sarcosine <=> Glycine. Sarcosine + Tetrahydrofolate + Electron-transferring flavoprotein <=> Glycine + 5,10-Methylenetetrahydrofolate + Reduced electron-transferring flavoprotein (R00611, EC 1.5.8.3). Catalysed by sarcosine dehydrogenase: SDH1 (AURANDRAFT_22613).
3-Deoxy-D-glycero-D-galacto-non-2-ulopyranosonate <=> CMP-3-deoxy-D-glycero-D-galacto-non-2-ulopyranosonate. CTP + 3-Deoxy-D-glycero-D-galacto-non-2-ulopyranosonate <=> Diphosphate + CMP-3-deoxy-D-glycero-D-galacto-non-2-ulopyranosonate (R11441, EC 2.7.7.92). Catalysed by N-acylneuraminate/3-deoxy-D-glycero-D-galacto-nononate cytidylyltransferase: AURANDRAFT_22362.
UDP-glucuronate <=> UDP-D-xylose. UDP-glucuronate <=> UDP-D-xylose + CO2 (R01384, EC 4.1.1.35). Catalysed by UDP-glucuronate decarboxylase: UXS1 (AURANDRAFT_28689).
L-Ornithine <=> Putrescine. L-Ornithine <=> Putrescine + CO2 (R00670, EC 4.1.1.17). Catalysed by ornithine decarboxylase: ODC1 (AURANDRAFT_27655).
D-Glucose 1-phosphate <=> D-Glucose 6-phosphate (R08639, EC 5.4.2.2). Catalysed by phosphoglucomutase: GPM, GPM2.
2-Methyl-6-solanyl-1,4-benzoquinol <=> Plastoquinol-9. S-Adenosyl-L-methionine + 2-Methyl-6-solanyl-1,4-benzoquinol <=> S-Adenosyl-L-homocysteine + Plastoquinol-9 (R10709, EC 2.1.1.295). Catalysed by MPBQ/MSBQ methyltransferase: AURANDRAFT_12910.
beta-L-Arabinose 1-phosphate <=> UDP-L-arabinose. UTP + beta-L-Arabinose 1-phosphate <=> Diphosphate + UDP-L-arabinose (R03077, EC 2.7.7.64). Catalysed by UDP-sugar pyrophosphorylase: AURANDRAFT_22705, AURANDRAFT_23667, AURANDRAFT_28944, AURANDRAFT_70780.
UDP-alpha-D-galactose <=> UDP-alpha-D-galactofuranose (R00505, EC 5.4.99.9). Catalysed by UDP-galactopyranose mutase: AURANDRAFT_12440, AURANDRAFT_14330.
Hexadecanoic acid <=> Palmitoyl-CoA. ATP + Hexadecanoic acid + CoA <=> AMP + Palmitoyl-CoA + Diphosphate (R01280, EC 6.2.1.3). Catalysed by long-chain-fatty-acid---CoA ligase: AURANDRAFT_37371, AURANDRAFT_37825; long-chain-fatty-acid---CoA ligase: AURANDRAFT_10354, AURANDRAFT_52722, AURANDRAFT_66275.
Ubiquinone + NADH + H+ => Ubiquinol + NAD+. Ubiquinone + NADH + H+ + 4 H+ <=> Ubiquinol + NAD+ + 4 H+ (R11945, EC 7.1.1.2). Catalysed by NADH dehydrogenase (ubiquinone) Fe-S protein 7: AURANDRAFT_26347; NADH dehydrogenase (ubiquinone) Fe-S protein 8: AURANDRAFT_52238; NADH dehydrogenase (ubiquinone) flavoprotein 1: nuo1 (AURANDRAFT_24188); NADH dehydrogenase (ubiquinone) flavoprotein 2: AURANDRAFT_59800.
Ubiquinone + Succinate <=> Ubiquinol + Fumarate (R13223, EC 1.3.5.1). Catalysed by succinate dehydrogenase (ubiquinone) flavoprotein subunit: AURANDRAFT_37947; succinate dehydrogenase (ubiquinone) iron-sulfur subunit: AURANDRAFT_69875.
D-Ribose 5-phosphate <=> 5-Phospho-alpha-D-ribose 1-diphosphate. ATP + D-Ribose 5-phosphate <=> AMP + 5-Phospho-alpha-D-ribose 1-diphosphate (R01049, EC 2.7.6.1). Catalysed by ribose-phosphate pyrophosphokinase: RPPK (AURANDRAFT_29868), RPPK2 (AURANDRAFT_37542).
(Glc)3 (GlcNAc)2 (Man)9 (PP-Dol)1 + Protein asparagine <=> Dolichyl diphosphate + (Glc)3 (GlcNAc)2 (Man)9 (Asn)1. Protein asparagine + G00008 <=> Dolichyl diphosphate + G00009 (R05976, EC 2.4.99.18). Catalysed by dolichyl-diphosphooligosaccharide---protein glycosyltransferase: AURANDRAFT_10217.
ADP + Orthophosphate <=> ATP + H2O. ATP + H2O <=> ADP + Orthophosphate (R00086, EC 3.6.1.15, 3.6.1.5). Catalysed by apyrase: AURANDRAFT_52656; nucleoside-triphosphatase: AURANDRAFT_28872.
Plastoquinol + Oxidized plastocyanin => Plastoquinone + Reduced plastocyanin. Plastoquinol + 2 Oxidized plastocyanin + 2 H+ <=> Plastoquinone + 2 Reduced plastocyanin + 4 H+ (R03817, EC 7.1.1.6). Catalysed by cytochrome b6-f complex iron-sulfur subunit: petC (AURANDRAFT_59217), AURANDRAFT_8535.
Plastoquinone + H2O => Plastoquinol + Oxygen. 2 H2O + 2 Plastoquinone + 4 hn <=> Oxygen + 2 Plastoquinol (R09503, EC 1.10.3.9). Catalysed by photosystem II P680 reaction center D1 protein: psbA (AuanCp105); photosystem II P680 reaction center D2 protein: psbD (AuanCp026).
Reduced plastocyanin + Oxidized ferredoxin => Oxidized plastocyanin + Reduced ferredoxin. Reduced plastocyanin + Oxidized ferredoxin + hn <=> Oxidized plastocyanin + Reduced ferredoxin (R09542, EC 1.97.1.12). Catalysed by photosystem I P700 chlorophyll a apoprotein A1: psaA (AuanCp067); photosystem I P700 chlorophyll a apoprotein A2: psaB (AuanCp068); photosystem I iron-sulfur center: psaC (AuanCp093).
D-Ribose 5-phosphate + D-Glyceraldehyde 3-phosphate + L-Glutamine <=> Pyridoxal phosphate. D-Ribose 5-phosphate + D-Glyceraldehyde 3-phosphate + L-Glutamine <=> Pyridoxal phosphate + L-Glutamate + 3 H2O + Orthophosphate (R10089, EC 4.3.3.6). Catalysed by pyridoxal 5'-phosphate synthase pdxT subunit: AURANDRAFT_34513.
Malonyl-[acyl-carrier protein] + Hexadecanoyl-[acp] <=> 3-Oxostearoyl-[acp]. Hexadecanoyl-[acp] + Malonyl-[acyl-carrier protein] <=> 3-Oxostearoyl-[acp] + Acyl-carrier protein + CO2 (R07762, EC 2.3.1.179, 2.3.1.199). Catalysed by 3-oxoacyl-[acyl-carrier-protein] synthase II: AURANDRAFT_25463; elongation of very long chain fatty acids protein 6: AURANDRAFT_13493, AURANDRAFT_31406.
3-Oxostearoyl-[acp] <=> (3R)-3-Hydroxyoctadecanoyl-[acyl-carrier protein]. 3-Oxostearoyl-[acp] + NADPH + H+ <=> (3R)-3-Hydroxyoctadecanoyl-[acyl-carrier protein] + NADP+ (R07763, EC 1.1.1.100). Catalysed by 3-oxoacyl-[acyl-carrier protein] reductase: AURANDRAFT_23580.
(3R)-3-Hydroxyoctadecanoyl-[acyl-carrier protein] <=> (2E)-Octadecenoyl-[acp]. (3R)-3-Hydroxyoctadecanoyl-[acyl-carrier protein] <=> (2E)-Octadecenoyl-[acp] + H2O (R07764, EC 2.3.1.-, 4.2.1.-). Catalysed by 3-hydroxyacyl-[acyl-carrier-protein] dehydratase: AURANDRAFT_17075.
(2E)-Octadecenoyl-[acp] <=> Octadecanoyl-[acyl-carrier protein]. (2E)-Octadecenoyl-[acp] + NADH + H+ <=> Octadecanoyl-[acyl-carrier protein] + NAD+ (R07765, EC 1.3.1.9). Catalysed by enoyl-[acyl-carrier protein] reductase I: UGD1.
Hexadecanoic acid <=> Palmitoyl-CoA. Palmitoyl-CoA + H2O <=> CoA + Hexadecanoic acid (R01274, EC 3.1.2.22). Catalysed by palmitoyl-protein thioesterase: AURANDRAFT_27577, AURANDRAFT_29155, AURANDRAFT_30110.
Palmitoyl-CoA + Retinol <=> CoA + Retinyl palmitate (R02367, EC 2.3.1.76). Catalysed by diacylglycerol O-acyltransferase 1: AURANDRAFT_3067.
Retinol <=> Retinal. Retinol + NAD+ <=> Retinal + NADH + H+ (R02124, EC 1.1.1.1). Catalysed by S-(hydroxymethyl)glutathione dehydrogenase / alcohol dehydrogenase: AURANDRAFT_70084.
Links Retinol and Retinyl ester. Acyl-CoA + Retinol <=> CoA + Retinyl ester (R02366, EC 2.3.1.76). Catalysed by diacylglycerol O-acyltransferase 1: AURANDRAFT_3067.
11-cis-Retinol <=> 11-cis-Retinyl palmitate. Palmitoyl-CoA + 11-cis-Retinol <=> CoA + 11-cis-Retinyl palmitate (R08381, EC 2.3.1.76). Catalysed by diacylglycerol O-acyltransferase 1: AURANDRAFT_3067.
CoA <=> Acyl-carrier protein. CoA + Apo-[acyl-carrier protein] <=> Adenosine 3',5'-bisphosphate + Acyl-carrier protein (R01625, EC 2.7.8.-). Catalysed by 4'-phosphopantetheinyl transferase: AURANDRAFT_29444, AURANDRAFT_6573.
Acetyl-CoA <=> Malonyl-CoA. Malonyl-CoA <=> Acetyl-CoA + CO2 (R00233, EC 4.1.1.9). Catalysed by malonyl-CoA decarboxylase: AURANDRAFT_12634.
Malonyl-CoA <=> Very-long-chain 3-oxoacyl-CoA. Very-long-chain acyl-CoA + Malonyl-CoA <=> Very-long-chain 3-oxoacyl-CoA + CO2 + CoA (R10825, EC 2.3.1.199). Catalysed by elongation of very long chain fatty acids protein 6: AURANDRAFT_13493, AURANDRAFT_31406; 3-ketoacyl-CoA synthase: AURANDRAFT_38612.
Carnosine <=> beta-Alanyl-N(pi)-methyl-L-histidine. S-Adenosyl-L-methionine + Carnosine <=> S-Adenosyl-L-homocysteine + beta-Alanyl-N(pi)-methyl-L-histidine (R02144, EC 2.1.1.22). Catalysed by carnosine N-methyltransferase: AURANDRAFT_22773.
beta-Alanine <=> Carnosine. Carnosine + H2O <=> beta-Alanine + L-Histidine (R01166, EC 3.4.13.18). Catalysed by cytosolic nonspecific dipeptidase: AURANDRAFT_29643.
3-Oxopropanoate <=> beta-Alanine. beta-Alanine + 2-Oxoglutarate <=> 3-Oxopropanoate + L-Glutamate (R00908, EC 2.6.1.19). Catalysed by 4-aminobutyrate aminotransferase: AURANDRAFT_59334.
Propanoyl-CoA <=> 2-Methylacetoacetyl-CoA. Propanoyl-CoA + Acetyl-CoA <=> CoA + 2-Methylacetoacetyl-CoA (R00927, EC 2.3.1.16). Catalysed by acetyl-CoA acyltransferase: AAT1; acetyl-CoA acyltransferase: AAT.
Propanoyl-CoA <=> Enzyme N6-(S-propyldihydrolipoyl)lysine. Propanoyl-CoA + Enzyme N6-(dihydrolipoyl)lysine <=> CoA + Enzyme N6-(S-propyldihydrolipoyl)lysine (R10998, EC 2.3.1.168). Catalysed by 2-oxoisovalerate dehydrogenase E2 component (dihydrolipoyl transacylase): AURANDRAFT_35188.
2-Oxoglutaramate <=> 2-Oxoglutarate. 2-Oxoglutaramate + H2O <=> 2-Oxoglutarate + Ammonia (R00269, EC 3.5.1.3). Catalysed by omega-amidase: N2LP (AURANDRAFT_27699), NIT2 (AURANDRAFT_59241).
2-Oxoglutarate <=> L-Glutamate. 2 L-Glutamate + NADP+ <=> L-Glutamine + 2-Oxoglutarate + NADPH + H+ (R00114, EC 1.4.1.13). Catalysed by glutamate synthase (NADPH) small chain: GLT2.
L-Glutamate <=> (S)-1-Pyrroline-5-carboxylate. (S)-1-Pyrroline-5-carboxylate + NAD+ + 2 H2O <=> L-Glutamate + NADH + H+ (R00707, EC 1.2.1.88). Catalysed by 1-pyrroline-5-carboxylate dehydrogenase: ALD6.
Glyoxylate <=> Glycolate. Glycolate + NADP+ <=> Glyoxylate + NADPH + H+ (R00465, EC 1.1.1.79). Catalysed by glyoxylate/succinic semialdehyde reductase: AURANDRAFT_21710, AURANDRAFT_59913.
(4R)-4-Hydroxy-2-oxoglutarate <=> L-erythro-4-Hydroxyglutamate. L-erythro-4-Hydroxyglutamate + 2-Oxoglutarate <=> (4R)-4-Hydroxy-2-oxoglutarate + L-Glutamate (R05052, EC 2.6.1.1). Catalysed by aspartate aminotransferase, cytoplasmic: AURANDRAFT_27031; aspartate aminotransferase, mitochondrial: AURANDRAFT_21841, AURANDRAFT_27395, AURANDRAFT_58638.
L-erythro-4-Hydroxyglutamate <=> L-1-Pyrroline-3-hydroxy-5-carboxylate. L-1-Pyrroline-3-hydroxy-5-carboxylate + NAD+ + 2 H2O <=> L-erythro-4-Hydroxyglutamate + NADH + H+ (R04444, EC 1.2.1.88). Catalysed by 1-pyrroline-5-carboxylate dehydrogenase: ALD6.
L-erythro-4-Hydroxyglutamate <=> L-1-Pyrroline-3-hydroxy-5-carboxylate. L-1-Pyrroline-3-hydroxy-5-carboxylate + NADP+ + 2 H2O <=> L-erythro-4-Hydroxyglutamate + NADPH + H+ (R04445, EC 1.2.1.88). Catalysed by 1-pyrroline-5-carboxylate dehydrogenase: ALD6.
L-erythro-4-Hydroxyglutamate <=> L-4-Hydroxyglutamate semialdehyde. L-erythro-4-Hydroxyglutamate + NADH + H+ <=> L-4-Hydroxyglutamate semialdehyde + NAD+ + H2O (R05051, EC 1.2.1.88). Catalysed by 1-pyrroline-5-carboxylate dehydrogenase: ALD6.
Pyridoxine <=> Pyridoxine phosphate. ATP + Pyridoxine <=> ADP + Pyridoxine phosphate (R01909, EC 2.7.1.35). Catalysed by pyridoxine kinase: AURANDRAFT_35023.
Glycine <=> L-Threonine. L-Threonine <=> Glycine + Acetaldehyde (R00751, EC 4.1.2.48). Catalysed by threonine aldolase: AURANDRAFT_3609.
Pyruvate <=> (S)-Lactate. (S)-Lactate + 2 Ferricytochrome c <=> Pyruvate + 2 Ferrocytochrome c + 2 H+ (R00196, EC 1.1.2.3). Catalysed by L-lactate dehydrogenase (cytochrome): AURANDRAFT_24176, AURANDRAFT_35605.
Acetate <=> Acetyl adenylate. ATP + Acetate <=> Diphosphate + Acetyl adenylate (R00316, EC 6.2.1.1). Catalysed by acetyl-CoA synthetase: AURANDRAFT_52742, ACS4.
Acetyl adenylate <=> Acetyl-CoA. Acetyl adenylate + CoA <=> AMP + Acetyl-CoA (R00236, EC 6.2.1.1). Catalysed by acetyl-CoA synthetase: AURANDRAFT_52742, ACS4.
Acetaldehyde <=> Acetate. Acetaldehyde + NAD+ + H2O <=> Acetate + NADH + H+ (R00710, EC 1.2.1.3). Catalysed by aldehyde dehydrogenase (NAD+): ALD5.
Pyruvate <=> (R)-Lactate. (R)-Lactate + 2 Ferricytochrome c <=> Pyruvate + 2 Ferrocytochrome c + 2 H+ (R00197, EC 1.1.2.4). Catalysed by D-lactate dehydrogenase (cytochrome): AURANDRAFT_22169.
Pyruvate <=> Acetyl-CoA. Pyruvate + CoA + NAD+ <=> Acetyl-CoA + CO2 + NADH + H+ (R00209, EC 1.2.1.104). Catalysed by pyruvate dehydrogenase E1 component subunit alpha: AURANDRAFT_31937, AURANDRAFT_53060; pyruvate dehydrogenase E1 component subunit beta: AURANDRAFT_65618; dihydrolipoyl dehydrogenase: DLD1, AURANDRAFT_26536; pyruvate dehydrogenase E2 component (dihydrolipoyllysine-residue acetyltransferase): DLA1 (AURANDRAFT_58776).
Pyruvate <=> L-Cysteine. L-Cysteine + H2O <=> Hydrogen sulfide + Pyruvate + Ammonia (R00782, EC 4.4.1.13, 4.4.1.28). Catalysed by kynurenine---oxoglutarate transaminase / cysteine-S-conjugate beta-lyase / glutamine---phenylpyruvate transaminase: AURANDRAFT_11479, AURANDRAFT_27554; cysteine-S-conjugate beta-lyase: CBL; L-cysteine desulfhydrase: AURANDRAFT_64603.
L-Cystine <=> Thiocysteine. L-Cystine + H2O <=> Pyruvate + Ammonia + Thiocysteine (R02408, EC 4.4.1.13). Catalysed by kynurenine---oxoglutarate transaminase / cysteine-S-conjugate beta-lyase / glutamine---phenylpyruvate transaminase: AURANDRAFT_11479, AURANDRAFT_27554; cysteine-S-conjugate beta-lyase: CBL.
L-Cysteate <=> 3-Sulfopyruvate. L-Cysteate + 2-Oxoglutarate <=> 3-Sulfopyruvate + L-Glutamate (R02433, EC 2.6.1.1). Catalysed by aspartate aminotransferase, cytoplasmic: AURANDRAFT_27031; aspartate aminotransferase, mitochondrial: AURANDRAFT_21841, AURANDRAFT_27395, AURANDRAFT_58638.
Pyruvate <=> Mercaptopyruvate. Mercaptopyruvate + Thioredoxin <=> Hydrogen sulfide + Pyruvate + Thioredoxin disulfide (R03105, EC 2.8.1.2). Catalysed by thiosulfate/3-mercaptopyruvate sulfurtransferase: AURANDRAFT_63760.
3-Sulfinylpyruvate <=> 3-Sulfino-L-alanine. 3-Sulfino-L-alanine + 2-Oxoglutarate <=> 3-Sulfinylpyruvate + L-Glutamate (R02619, EC 2.6.1.1). Catalysed by aspartate aminotransferase, cytoplasmic: AURANDRAFT_27031; aspartate aminotransferase, mitochondrial: AURANDRAFT_21841, AURANDRAFT_27395, AURANDRAFT_58638.
3-Sulfino-L-alanine <=> L-Cysteine. L-Cysteine + Oxygen <=> 3-Sulfino-L-alanine (R00893, EC 1.13.11.20). Catalysed by cysteine dioxygenase: AURANDRAFT_33800.
L-Cysteine + [Enzyme]-cysteine <=> [Enzyme]-S-sulfanylcysteine. [Enzyme]-cysteine + L-Cysteine <=> [Enzyme]-S-sulfanylcysteine + L-Alanine (R07460, EC 2.8.1.7). Catalysed by cysteine desulfurase: AURANDRAFT_11983, AURANDRAFT_18852.
Mercaptopyruvate <=> L-Cysteine. L-Cysteine + 2-Oxoglutarate <=> Mercaptopyruvate + Glutamate (R00896, EC 2.6.1.1). Catalysed by aspartate aminotransferase, cytoplasmic: AURANDRAFT_27031; aspartate aminotransferase, mitochondrial: AURANDRAFT_21841, AURANDRAFT_27395, AURANDRAFT_58638.
Phosphoenolpyruvate <=> Pyruvate. Nucleoside triphosphate + Pyruvate <=> NDP + Phosphoenolpyruvate (R02320, EC 2.7.1.40). Catalysed by pyruvate kinase: PYK2, PYK1, PYK6, PYK4.
2-Oxoglutarate <=> Succinyl-CoA. 2-Oxoglutarate + CoA + NAD+ <=> Succinyl-CoA + CO2 + NADH + H+ (R08549, EC 1.2.1.105). Catalysed by 2-oxoglutarate dehydrogenase E1 component: AURANDRAFT_37323; dihydrolipoyl dehydrogenase: DLD1, AURANDRAFT_26536; 2-oxoglutarate dehydrogenase E2 component (dihydrolipoamide succinyltransferase): AURANDRAFT_71782.
trans,trans-Farnesyl diphosphate <=> Squalene. 2 trans,trans-Farnesyl diphosphate + NADPH + H+ <=> Squalene + 2 Diphosphate + NADP+ (R06223, EC 2.5.1.21). Catalysed by farnesyl-diphosphate farnesyltransferase: AURANDRAFT_2849.
Squalene <=> (S)-2,3-Epoxysqualene. Squalene + 2 Ferrocytochrome b5 + Oxygen + 2 H+ <=> (S)-2,3-Epoxysqualene + 2 Ferricytochrome b5 + H2O (R12355, EC 1.14.19.-). Catalysed by alternative squalene epoxidase: AURANDRAFT_65073.
Succinate semialdehyde <=> 2,4-Dihydroxyhept-2-enedioate. Succinate semialdehyde + Pyruvate <=> 2,4-Dihydroxyhept-2-enedioate (R01647, EC 4.1.2.52). Catalysed by 4-hydroxy-2-oxoheptanedioate aldolase: AURANDRAFT_29953.
2-Methylpropanoyl-CoA <=> 2-Methylprop-2-enoyl-CoA. 2-Methylpropanoyl-CoA + Acceptor <=> 2-Methylprop-2-enoyl-CoA + Reduced acceptor (R02661, EC 1.3.8.1, 1.3.8.5, 1.3.8.7). Catalysed by butyryl-CoA dehydrogenase: AURANDRAFT_60198; acyl-CoA dehydrogenase: AURANDRAFT_29630; short-chain 2-methylacyl-CoA dehydrogenase: AURANDRAFT_58548.
2-Methylprop-2-enoyl-CoA <=> (S)-3-Hydroxyisobutyryl-CoA. 2-Methylprop-2-enoyl-CoA + H2O <=> (S)-3-Hydroxyisobutyryl-CoA (R04224, EC 4.2.1.17). Catalysed by enoyl-CoA hydratase / long-chain 3-hydroxyacyl-CoA dehydrogenase: AURANDRAFT_69589.
(S)-3-Hydroxyisobutyrate <=> (S)-Methylmalonate semialdehyde. (S)-3-Hydroxyisobutyrate + NAD+ <=> (S)-Methylmalonate semialdehyde + NADH + H+ (R05066, EC 1.1.1.31). Catalysed by 3-hydroxyisobutyrate dehydrogenase: AURANDRAFT_26953.
(S)-Methylmalonate semialdehyde <=> Propanoyl-CoA. (S)-Methylmalonate semialdehyde + CoA + NAD+ <=> Propanoyl-CoA + CO2 + NADH + H+ (R00935, EC 1.2.1.27). Catalysed by malonate-semialdehyde dehydrogenase (acetylating) / methylmalonate-semialdehyde dehydrogenase: AURANDRAFT_26083.
(S)-Methylmalonate semialdehyde <=> Methylmalonate. (S)-Methylmalonate semialdehyde + NAD+ + H2O <=> Methylmalonate + NADH + H+ (R03869, EC 1.2.1.3). Catalysed by aldehyde dehydrogenase (NAD+): ALD5.
2-Methylpropanoyl-CoA <=> [Dihydrolipoyllysine-residue (2-methylpropanoyl)transferase] S-(2-methylpropanoyl)dihydrolipoyllysine. 2-Methylpropanoyl-CoA + Enzyme N6-(dihydrolipoyl)lysine <=> CoA + [Dihydrolipoyllysine-residue (2-methylpropanoyl)transferase] S-(2-methylpropanoyl)dihydrolipoyllysine (R02662, EC 2.3.1.168). Catalysed by 2-oxoisovalerate dehydrogenase E2 component (dihydrolipoyl transacylase): AURANDRAFT_35188.
Phosphatidylcholine <=> Phosphatidate. Phosphatidylcholine + H2O <=> Phosphatidate + Choline (R01310, EC 3.1.4.4). Catalysed by phospholipase D3/4: AURANDRAFT_59940.
Phenylpyruvate <=> 2-Hydroxy-3-phenylpropenoate (R01378, EC 5.3.2.1). Catalysed by phenylpyruvate tautomerase: AURANDRAFT_30541.
L-Tyrosine + 3,4-Dihydroxy-L-phenylalanine <=> Dopaquinone. 3,4-Dihydroxy-L-phenylalanine + L-Tyrosine + Oxygen <=> Dopaquinone + 3,4-Dihydroxy-L-phenylalanine + H2O (R02078, EC 1.14.18.1). Catalysed by tyrosinase: AURANDRAFT_62829.
3-(4-Hydroxyphenyl)pyruvate <=> 2-Hydroxy-3-(4-hydroxyphenyl)propenoate (R03342, EC 5.3.2.1). Catalysed by phenylpyruvate tautomerase: AURANDRAFT_30541.
Mandelonitrile <=> Prunasin. Prunasin + H2O <=> Mandelonitrile + D-Glucose (R02558, EC 3.2.1.21). Catalysed by beta-glucosidase: AURANDRAFT_64764.
Prunasin <=> Amygdalin. Prunasin + D-Glucose <=> Amygdalin + H2O (R02985, EC 3.2.1.21). Catalysed by beta-glucosidase: AURANDRAFT_64764.
Quercetin <=> Isoquercitrin. Isoquercitrin + H2O <=> Quercetin + beta-D-Glucose (R13065, EC 3.2.1.21). Catalysed by beta-glucosidase: AURANDRAFT_64764.
4-Coumaryl alcohol <=> p-Hydroxyphenyl lignin (R04007, EC 1.11.1.7). Catalysed by peroxiredoxin 6: AURANDRAFT_70105.
Coniferyl alcohol <=> Guaiacyl lignin (R02596, EC 1.11.1.7). Catalysed by peroxiredoxin 6: AURANDRAFT_70105.
Sinapyl alcohol <=> Syringyl lignin (R03919, EC 1.11.1.7). Catalysed by peroxiredoxin 6: AURANDRAFT_70105.
D-Fructose 6-phosphate <=> D-Fructose 1,6-bisphosphate. Diphosphate + D-Fructose 6-phosphate <=> Orthophosphate + D-Fructose 1,6-bisphosphate (R00764, EC 2.7.1.90). Catalysed by diphosphate-dependent phosphofructokinase: AURANDRAFT_72648.
D-Ribulose 5-phosphate <=> D-Ribulose. ATP + D-Ribulose <=> ADP + D-Ribulose 5-phosphate (R01526, EC 2.7.1.47). Catalysed by D-ribulokinase: AURANDRAFT_58986; D-ribulokinase: AURANDRAFT_29217.
GMP <=> GDP. GDP + H2O <=> GMP + Orthophosphate (R00328, EC 3.6.1.5, 3.6.1.6). Catalysed by apyrase: AURANDRAFT_52656; soluble calcium-activated nucleotidase 1: AURANDRAFT_31875.
GDP <=> GTP. GTP + H2O <=> GDP + Orthophosphate (R00335, EC 3.6.1.5). Catalysed by apyrase: AURANDRAFT_52656.
GTP <=> Guanosine 3'-diphosphate 5'-triphosphate. ATP + GTP <=> AMP + Guanosine 3'-diphosphate 5'-triphosphate (R00429, EC 2.7.6.5). Catalysed by GTP pyrophosphokinase: AURANDRAFT_10270, AURANDRAFT_52662.
Guanosine 3',5'-bis(diphosphate) <=> GDP. Guanosine 3',5'-bis(diphosphate) + H2O <=> GDP + Diphosphate (R00336, EC 3.1.7.2). Catalysed by guanosine-3',5'-bis(diphosphate) 3'-pyrophosphohydrolase: AURANDRAFT_35049.
GDP <=> GTP. GTP + Pyruvate <=> GDP + Phosphoenolpyruvate (R00430, EC 2.7.1.40). Catalysed by pyruvate kinase: PYK2, PYK1, PYK6, PYK4.
3',5'-Cyclic GMP <=> GMP. 3',5'-Cyclic GMP + H2O <=> GMP (R01234, EC 3.1.4.35). Catalysed by retinal rod rhodopsin-sensitive cGMP 3',5'-cyclic phosphodiesterase subunit delta: PDE5 (AURANDRAFT_59289); high affinity cGMP-specific 3',5'-cyclic phosphodiesterase 9: PDE10 (AURANDRAFT_19790), PDE11 (AURANDRAFT_29245), PDE8 (AURANDRAFT_34106).
Xanthosine 5'-phosphate <=> Xanthosine. Xanthosine 5'-phosphate + H2O <=> Xanthosine + Orthophosphate (R02719, EC 3.1.3.5). Catalysed by 5'-nucleotidase: NTD4.
1,7-Dimethylxanthine <=> 1,7-Dimethyluric acid. 1,7-Dimethylxanthine + Oxygen + H2O <=> 1,7-Dimethyluric acid + Hydrogen peroxide (R07977, EC 1.17.3.2). Catalysed by xanthine dehydrogenase/oxidase: AURANDRAFT_36810, AURANDRAFT_71657.
dGTP <=> dGMP. dGTP + H2O <=> dGMP + Diphosphate (R01855, EC 3.6.1.-). Catalysed by XTP/dITP diphosphohydrolase: AURANDRAFT_15727, AURANDRAFT_18344.
Deoxyguanosine <=> dGMP. dGMP + H2O <=> Deoxyguanosine + Orthophosphate (R01968, EC 3.1.3.5). Catalysed by 5'-nucleotidase: NTD4.
Dihydrofolate <=> Folate. Dihydrofolate + NAD+ <=> Folate + NADH + H+ (R02235, EC 1.5.1.3). Catalysed by dihydrofolate reductase: AURANDRAFT_7393; dihydrofolate reductase / thymidylate synthase: AURANDRAFT_38942.
Folate <=> Tetrahydrofolate. Tetrahydrofolate + 2 NAD+ <=> Folate + 2 NADH + 2 H+ (R00937, EC 1.5.1.3). Catalysed by dihydrofolate reductase: AURANDRAFT_7393; dihydrofolate reductase / thymidylate synthase: AURANDRAFT_38942.
Folinic acid <=> 5,10-Methenyltetrahydrofolate. ATP + Folinic acid + H+ <=> ADP + Orthophosphate + 5,10-Methenyltetrahydrofolate (R02301, EC 6.3.3.2). Catalysed by 5-formyltetrahydrofolate cyclo-ligase: AURANDRAFT_28851.
Tetrahydrofolate <=> 10-Formyltetrahydrofolate. L-Methionyl-tRNA + 10-Formyltetrahydrofolate <=> Tetrahydrofolate + N-Formylmethionyl-tRNA (R03940, EC 2.1.2.9). Catalysed by methionyl-tRNA formyltransferase: AURANDRAFT_3701.
Tetrahydrofolate <=> 5,10-Methenyltetrahydrofolate. 5'-Phosphoribosylglycinamide + 5,10-Methenyltetrahydrofolate + H2O <=> 5'-Phosphoribosyl-N-formylglycinamide + Tetrahydrofolate (R04326, EC 2.1.2.2). Catalysed by phosphoribosylamine--glycine ligase / phosphoribosylglycinamide formyltransferase / phosphoribosylformylglycinamidine cyclo-ligase: AURANDRAFT_64345.
Folate <=> Tetrahydrofolate. Tetrahydrofolate + 2 NADP+ <=> Folate + 2 NADPH + 2 H+ (R00940, EC 1.5.1.3). Catalysed by dihydrofolate reductase: AURANDRAFT_7393; dihydrofolate reductase / thymidylate synthase: AURANDRAFT_38942.
Dihydrofolate <=> Folate. Dihydrofolate + NADP+ <=> Folate + NADPH + H+ (R02236, EC 1.5.1.3). Catalysed by dihydrofolate reductase: AURANDRAFT_7393; dihydrofolate reductase / thymidylate synthase: AURANDRAFT_38942.
Thiosulfate <=> Sulfite. Thiosulfate + Cyanide ion <=> Sulfite + Thiocyanate (R01931, EC 2.8.1.1). Catalysed by thiosulfate/3-mercaptopyruvate sulfurtransferase: AURANDRAFT_63760.
ADP <=> AMP. ADP + H2O <=> AMP + Orthophosphate (R00122, EC 3.6.1.5). Catalysed by apyrase: AURANDRAFT_52656.
AMP <=> Adenosine. ATP + Adenosine <=> ADP + AMP (R00185, EC 2.7.1.20). Catalysed by adenosine kinase: AURANDRAFT_52969, AURANDRAFT_58849.
AMP <=> Adenine. AMP + Diphosphate <=> Adenine + 5-Phospho-alpha-D-ribose 1-diphosphate (R00190, EC 2.4.2.7). Catalysed by adenine phosphoribosyltransferase: AURANDRAFT_52161.
3',5'-Cyclic AMP <=> AMP. 3',5'-Cyclic AMP + H2O <=> AMP (R00191, EC 3.1.4.53). Catalysed by cAMP-specific phosphodiesterase 4: PDE2 (AURANDRAFT_55037).
dATP <=> dADP. dATP + Pyruvate <=> dADP + Phosphoenolpyruvate (R01138, EC 2.7.1.40). Catalysed by pyruvate kinase: PYK2, PYK1, PYK6, PYK4.
dADP <=> dAMP. ATP + dAMP <=> ADP + dADP (R01547, EC 2.7.4.3). Catalysed by adenylate kinase: AURANDRAFT_21818, AURANDRAFT_26170, AURANDRAFT_27862, AURANDRAFT_58655; adenylate kinase: AURANDRAFT_58798.
dAMP <=> Deoxyadenosine. dAMP + H2O <=> Deoxyadenosine + Orthophosphate (R02088, EC 3.1.3.5). Catalysed by 5'-nucleotidase: NTD4.
Sulfite <=> Sulfate. Sulfite + Oxygen + H2O <=> Sulfate + Hydrogen peroxide (R00533, EC 1.8.3.1). Catalysed by sulfite oxidase: AURANDRAFT_26887, AURANDRAFT_64855.
L-Methionine <=> 4-Methylthio-2-oxobutanoic acid. L-Methionine + Indolepyruvate <=> 4-Methylthio-2-oxobutanoic acid + L-Tryptophan (R12055, EC 2.6.1.-). Catalysed by aromatic aminotransferase: AURANDRAFT_58651.
Phytyl diphosphate <=> Geranylgeranyl diphosphate. Geranylgeranyl diphosphate + 3 H+ + 3 NADPH <=> Phytyl diphosphate + 3 NADP+ (R02063, EC 1.3.1.83). Catalysed by geranylgeranyl diphosphate/geranylgeranyl-bacteriochlorophyllide a reductase: AURANDRAFT_31415.
1-(5'-Phosphoribosyl)-5-amino-4-imidazolecarboxamide <=> 5-Amino-4-imidazolecarboxyamide. 1-(5'-Phosphoribosyl)-5-amino-4-imidazolecarboxamide + Diphosphate <=> 5-Amino-4-imidazolecarboxyamide + 5-Phospho-alpha-D-ribose 1-diphosphate (R04378, EC 2.4.2.7). Catalysed by adenine phosphoribosyltransferase: AURANDRAFT_52161.
IMP <=> GMP. IMP + Ammonia + NADP+ <=> GMP + NADPH + H+ (R01134, EC 1.7.1.7). Catalysed by GMP reductase: AURANDRAFT_18778.
3-Methyl-2-oxobutanoic acid <=> [Dihydrolipoyllysine-residue (2-methylpropanoyl)transferase] S-(2-methylpropanoyl)dihydrolipoyllysine. 3-Methyl-2-oxobutanoic acid + Enzyme N6-(lipoyl)lysine <=> [Dihydrolipoyllysine-residue (2-methylpropanoyl)transferase] S-(2-methylpropanoyl)dihydrolipoyllysine + CO2 (R01701, EC 1.2.4.4). Catalysed by 2-oxoisovalerate dehydrogenase E1 component subunit alpha: AURANDRAFT_32248; 2-oxoisovalerate dehydrogenase E1 component subunit beta: AURANDRAFT_26334.
2-Oxobutanoate <=> 2-(alpha-Hydroxypropyl)thiamine diphosphate. 2-Oxobutanoate + Thiamin diphosphate <=> 2-(alpha-Hydroxypropyl)thiamine diphosphate + CO2 (R10996, EC 1.2.4.4). Catalysed by 2-oxoisovalerate dehydrogenase E1 component subunit alpha: AURANDRAFT_32248; 2-oxoisovalerate dehydrogenase E1 component subunit beta: AURANDRAFT_26334.
2-(alpha-Hydroxypropyl)thiamine diphosphate <=> Enzyme N6-(S-propyldihydrolipoyl)lysine. 2-(alpha-Hydroxypropyl)thiamine diphosphate + Enzyme N6-(lipoyl)lysine <=> Enzyme N6-(S-propyldihydrolipoyl)lysine + Thiamin diphosphate (R10997, EC 1.2.4.4). Catalysed by 2-oxoisovalerate dehydrogenase E1 component subunit alpha: AURANDRAFT_32248; 2-oxoisovalerate dehydrogenase E1 component subunit beta: AURANDRAFT_26334.
(S)-3-Methyl-2-oxopentanoic acid <=> [Dihydrolipoyllysine-residue (2-methylpropanoyl)transferase] S-(2-methylbutanoyl)dihydrolipoyllysine. (S)-3-Methyl-2-oxopentanoic acid + Enzyme N6-(lipoyl)lysine <=> [Dihydrolipoyllysine-residue (2-methylpropanoyl)transferase] S-(2-methylbutanoyl)dihydrolipoyllysine + CO2 (R04225, EC 1.2.4.4). Catalysed by 2-oxoisovalerate dehydrogenase E1 component subunit alpha: AURANDRAFT_32248; 2-oxoisovalerate dehydrogenase E1 component subunit beta: AURANDRAFT_26334.
(S)-2-Methylbutanoyl-CoA <=> [Dihydrolipoyllysine-residue (2-methylpropanoyl)transferase] S-(2-methylbutanoyl)dihydrolipoyllysine. (S)-2-Methylbutanoyl-CoA + Enzyme N6-(dihydrolipoyl)lysine <=> CoA + [Dihydrolipoyllysine-residue (2-methylpropanoyl)transferase] S-(2-methylbutanoyl)dihydrolipoyllysine (R03174, EC 2.3.1.168). Catalysed by 2-oxoisovalerate dehydrogenase E2 component (dihydrolipoyl transacylase): AURANDRAFT_35188.
D-Fructose <=> D-Fructose 6-phosphate. ATP + D-Fructose <=> ADP + D-Fructose 6-phosphate (R00760, EC 2.7.1.4). Catalysed by fructokinase: AURANDRAFT_69748.
D-Fructose <=> D-Fructose 1-phosphate. ATP + D-Fructose <=> ADP + D-Fructose 1-phosphate (R00866, EC 2.7.1.3). Catalysed by ketohexokinase: AURANDRAFT_4866.
D-Fructose 1-phosphate <=> Glycerone phosphate. D-Fructose 1-phosphate <=> Glycerone phosphate + D-Glyceraldehyde (R02568, EC 4.1.2.13). Catalysed by fructose-bisphosphate aldolase, class I: FBA, FBA2; fructose-bisphosphate aldolase, class II: FBA3.
alpha-D-Glucose <=> beta-D-Glucose (R01602, EC 5.1.3.3). Catalysed by aldose 1-epimerase: AURANDRAFT_25849.
beta-D-Glucose <=> beta-D-Glucose 6-phosphate. ATP + beta-D-Glucose <=> ADP + beta-D-Glucose 6-phosphate (R01600, EC 2.7.1.2). Catalysed by glucokinase: AURANDRAFT_60266, AURANDRAFT_69984.
CMP <=> Cytidine. CMP + H2O <=> Cytidine + Orthophosphate (R00511, EC 3.1.3.5). Catalysed by 5'-nucleotidase: NTD4.
